One subsystem of AGORA2 Lysinibacillus sphaericus OT4b 31, a genome-scale metabolic model of Lysinibacillus sphaericus OT4b 31, version 2.01: 7 reactions and 9 genes.
Reactions are grouped by the subsystem they have in other AGORA2 strains.

- 4-hydroxybenzoate + H+ <-> CO2 + Phenol in the cytoplasm. 4 hydroxybenzoate carboxy lyase phenol forming, encoded by H131_RS14655 or WP_010859959.1.
- Aryl dialkyl phosphate + H2O <-> Dialkyl phosphate + H+ + Phenol in the cytoplasm. Aryl dialkyl phosphate hydrolase, encoded by H131_RS06335 or WP_010858257.1.
- 4-nitrophenyl phosphate(2-) + H2O -> H+ + phosphate + 4-Hydroxynitrobenzene, p-Nitrophenol in the cytoplasm. 4-Nitrophenyl phosphate phosphohydrolase (EC 3.1.3.1, 3.1.3.2, 3.1.3.41), encoded by H131_RS02190 or WP_010857411.1.
- 4-Aminobenzoate + 2 H+ + NADPH + O2 -> 4-Aminophenol + CO2 + H2O + NADP+ in the cytoplasm. 4-aminobenzoate,NADPH:oxygen oxidoreductase (1-hydroxylating, decarboxylating), encoded by H131_RS14775.
- 4-Aminobenzoate + 2 H+ + NADH + O2 -> 4-Aminophenol + CO2 + H2O + NAD+ in the cytoplasm. 4-aminobenzoate,NADH:oxygen oxidoreductase (1-hydroxylating, decarboxylating), encoded by H131_RS14775.
- Benzamide + H2O -> benzoate + Ammonium in the cytoplasm. Acylamide aminohydrolase (EC 3.5.1.4), encoded by H131_RS04515.
- Dihydrophloroglucinol + H2O <-> 3-Hydroxy-5-oxohexanoate + H+ in the cytoplasm. Dihydrophloroglucinol hydrolase, encoded by H131_RS13230.

Genes: H131_RS14655, WP_010859959.1, H131_RS02190, WP_010857411.1, H131_RS14775, H131_RS06335, WP_010858257.1, H131_RS04515, H131_RS13230

Subsystem: Aminobenzoate degradation